# Metabolic pathways - Microbacterium elymi (part 3 of 4)
KEGG pathway mely01100
Organism: Microbacterium elymi (Prokaryotes > Bacteria > Actinomycetota > Microbacterium)
The steps and any description are KEGG's general ones. This genome's genes are matched to them by orthology.
Only part of this genome's gene assignments is listed here.

Further reactions
  dTDP-4-oxo-6-deoxy-D-glucose <=> dTDP-4-dehydro-beta-L-rhamnose (R06514, EC 5.1.3.13). Catalysed by dTDP-4-dehydrorhamnose 3,5-epimerase/reductase: L2X98_21240.
  dTDP-4-dehydro-beta-L-rhamnose <=> dTDP-L-rhamnose. dTDP-L-rhamnose + NADP+ <=> dTDP-4-dehydro-beta-L-rhamnose + NADPH + H+ (R02777, EC 1.1.1.133). Catalysed by dTDP-4-dehydrorhamnose 3,5-epimerase/reductase: L2X98_21240.
  2,5-Dioxopentanoate <=> 2-Oxoglutarate. 2,5-Dioxopentanoate + NADP+ + H2O <=> 2-Oxoglutarate + NADPH + H+ (R00264, EC 1.2.1.3). Catalysed by aldehyde dehydrogenase (NAD+): L2X98_31165.
  L-Ornithine <=> L-Glutamate 5-semialdehyde. L-Ornithine + 2-Oxoglutarate <=> L-Glutamate 5-semialdehyde + L-Glutamate (R00667, EC 2.6.1.13). Catalysed by ornithine--oxo-acid transaminase: rocD (L2X98_29180).
  O-Phospho-L-serine <=> L-Serine. O-Phospho-L-serine + H2O <=> L-Serine + Orthophosphate (R00582, EC 3.1.3.3). Catalysed by phosphoserine phosphatase: L2X98_14920.
  Succinate semialdehyde <=> Succinate. Succinate semialdehyde + NAD+ + H2O <=> Succinate + NADH + H+ (R00713, EC 1.2.1.16). Catalysed by succinate-semialdehyde dehydrogenase / glutarate-semialdehyde dehydrogenase: L2X98_31345.
  Succinate semialdehyde <=> Succinate. Succinate semialdehyde + NADP+ + H2O <=> Succinate + NADPH + H+ (R00714, EC 1.2.1.16, 1.2.1.79). Catalysed by succinate-semialdehyde dehydrogenase / glutarate-semialdehyde dehydrogenase: L2X98_31345.
  alpha-D-Glucose 6-phosphate <=> D-Glucose 1-phosphate. D-Glucose 1-phosphate <=> alpha-D-Glucose 6-phosphate (R00959, EC 5.4.2.2). Catalysed by phosphoglucomutase: pgm (L2X98_01980).
  Sphingosine 1-phosphate <=> Ethanolamine phosphate. Sphingosine 1-phosphate <=> Ethanolamine phosphate + Hexadecenal (R06516, EC 4.1.2.27). Catalysed by sphinganine-1-phosphate aldolase: L2X98_30670.
  D-Glucose 1-phosphate <=> D-Glucose 6-phosphate (R08639, EC 5.4.2.2). Catalysed by phosphoglucomutase: pgm.
  GDP-4-dehydro-6-deoxy-D-mannose <=> GDP-L-fucose. GDP-L-fucose + NADP+ <=> GDP-4-dehydro-6-deoxy-D-mannose + NADPH + H+ (R05692, EC 1.1.1.271). Catalysed by GDP-L-fucose synthase: L2X98_28525.
  Hexadecanoic acid <=> Palmitoyl-CoA. ATP + Hexadecanoic acid + CoA <=> AMP + Palmitoyl-CoA + Diphosphate (R01280, EC 6.2.1.3). Catalysed by long-chain-fatty-acid---CoA ligase: L2X98_13525, L2X98_30300, L2X98_33750.
  D-Ribose 5-phosphate + D-Glyceraldehyde 3-phosphate + L-Glutamine <=> Pyridoxal phosphate. D-Ribose 5-phosphate + D-Glyceraldehyde 3-phosphate + L-Glutamine <=> Pyridoxal phosphate + L-Glutamate + 3 H2O + Orthophosphate (R10089, EC 4.3.3.6). Catalysed by pyridoxal 5'-phosphate synthase pdxT subunit: pdxT (L2X98_14675).
  2-Oxoadipate <=> Glutaryl-CoA. 2-Oxoadipate + CoA + NAD+ <=> Glutaryl-CoA + CO2 + NADH + H+ (R01933, EC 1.2.1.-). Catalysed by dihydrolipoyl dehydrogenase: lpdA.
  3-Oxostearoyl-[acp] <=> (3R)-3-Hydroxyoctadecanoyl-[acyl-carrier protein]. 3-Oxostearoyl-[acp] + NADPH + H+ <=> (3R)-3-Hydroxyoctadecanoyl-[acyl-carrier protein] + NADP+ (R07763, EC 1.1.1.100). Catalysed by 3-oxoacyl-[acyl-carrier protein] reductase: L2X98_24155, L2X98_29810, fabG.
  Retinol <=> Retinal. Retinol + NAD+ <=> Retinal + NADH + H+ (R02124, EC 1.1.1.1). Catalysed by alcohol dehydrogenase, propanol-preferring: L2X98_30940.
  CoA <=> Acyl-carrier protein. CoA + Apo-[acyl-carrier protein] <=> Adenosine 3',5'-bisphosphate + Acyl-carrier protein (R01625, EC 2.7.8.7). Catalysed by holo-[acyl-carrier protein] synthase: L2X98_22325.
  Acetoacetyl-CoA <=> Acetoacetate. Succinyl-CoA + Acetoacetate <=> Succinate + Acetoacetyl-CoA (R00410, EC 2.8.3.5). Catalysed by 3-oxoacid CoA-transferase subunit A: L2X98_12790; 3-oxoacid CoA-transferase subunit B: L2X98_12795.
  Propanoyl-CoA <=> 2-Methylacetoacetyl-CoA. Propanoyl-CoA + Acetyl-CoA <=> CoA + 2-Methylacetoacetyl-CoA (R00927, EC 2.3.1.16). Catalysed by acetyl-CoA acyltransferase: L2X98_14785, L2X98_28985.
  Propanoyl-CoA <=> Enzyme N6-(S-propyldihydrolipoyl)lysine. Propanoyl-CoA + Enzyme N6-(dihydrolipoyl)lysine <=> CoA + Enzyme N6-(S-propyldihydrolipoyl)lysine (R10998, EC 2.3.1.168). Catalysed by 2-oxoisovalerate dehydrogenase E2 component (dihydrolipoyl transacylase): L2X98_34160.
  2,5-Dichloro-4-oxohex-2-enedioate <=> 2,5-Dichloro-carboxymethylenebut-2-en-4-olide. 2,5-Dichloro-carboxymethylenebut-2-en-4-olide + H2O <=> 2,5-Dichloro-4-oxohex-2-enedioate (R06835, EC 3.1.1.45). Catalysed by carboxymethylenebutenolidase: L2X98_33195.
  L-Glutamate <=> L-Glutamine. L-Glutamine + H2O <=> L-Glutamate + Ammonia (R00256, EC 3.5.1.2). Catalysed by glutaminase: glsA (L2X98_20270).
  Hydroxypyruvate <=> 2-Hydroxy-3-oxopropanoate (R01394, EC 5.3.1.22). Catalysed by hydroxypyruvate isomerase: L2X98_24010.
  Acetate <=> Acetyl adenylate. ATP + Acetate <=> Diphosphate + Acetyl adenylate (R00316, EC 6.2.1.1). Catalysed by acetyl-CoA synthetase: acs, L2X98_33520.
  Acetyl adenylate <=> Acetyl-CoA. Acetyl adenylate + CoA <=> AMP + Acetyl-CoA (R00236, EC 6.2.1.1). Catalysed by acetyl-CoA synthetase: acs, L2X98_33520.
  Acetaldehyde <=> Acetate. Acetaldehyde + NAD+ + H2O <=> Acetate + NADH + H+ (R00710, EC 1.2.1.3). Catalysed by aldehyde dehydrogenase (NAD+): L2X98_31165.
  Acetyl phosphate <=> Acetate. Acetyl phosphate + H2O <=> Acetate + Orthophosphate (R00317, EC 3.6.1.7). Catalysed by acylphosphatase: L2X98_31405.
  Pyruvate <=> Acetyl-CoA. Pyruvate + CoA + NAD+ <=> Acetyl-CoA + CO2 + NADH + H+ (R00209, EC 1.2.1.104). Catalysed by pyruvate dehydrogenase E1 component subunit alpha: L2X98_22655; pyruvate dehydrogenase E1 component subunit beta: L2X98_22660; dihydrolipoyl dehydrogenase: lpdA; pyruvate dehydrogenase E2 component (dihydrolipoyllysine-residue acetyltransferase): L2X98_22670.
  Pyruvate <=> L-Cysteine. L-Cysteine + H2O <=> Hydrogen sulfide + Pyruvate + Ammonia (R00782, EC 4.4.1.13). Catalysed by cysteine-S-conjugate beta-lyase: L2X98_34055.
  L-Cystine <=> Thiocysteine. L-Cystine + H2O <=> Pyruvate + Ammonia + Thiocysteine (R02408, EC 4.4.1.13). Catalysed by cysteine-S-conjugate beta-lyase: L2X98_34055.
  D-Alanine <=> D-Alanyl-D-alanine. ATP + 2 D-Alanine <=> ADP + Orthophosphate + D-Alanyl-D-alanine (R01150, EC 6.3.2.4). Catalysed by D-alanine-D-alanine ligase: L2X98_13120.
  Phosphoenolpyruvate <=> Enolpyruvoyl-2-diphospho-5'-guanosine. Phosphoenolpyruvate + GTP <=> Enolpyruvoyl-2-diphospho-5'-guanosine + Diphosphate (R12646, EC 2.7.7.105). Catalysed by 2-phospho-L-lactate/phosphoenolpyruvate guanylyltransferase: cofC.
  Enolpyruvoyl-2-diphospho-5'-guanosine <=> Dehydro coenzyme F420-0. Enolpyruvoyl-2-diphospho-5'-guanosine + 7,8-Didemethyl-8-hydroxy-5-deazariboflavin <=> GMP + Dehydro coenzyme F420-0 (R12648, EC 2.7.8.28). Catalysed by LPPG:FO 2-phospho-L-lactate transferase: cofD.
  Oxaloacetate <=> L-Aspartate. L-Aspartate + H2O + Oxygen <=> Oxaloacetate + Ammonia + Hydrogen peroxide (R00357, EC 1.4.3.16). Catalysed by L-aspartate oxidase: nadB.
  2-Oxoglutarate <=> Succinyl-CoA. 2-Oxoglutarate + CoA + NAD+ <=> Succinyl-CoA + CO2 + NADH + H+ (R08549, EC 1.2.1.105). Catalysed by dihydrolipoyl dehydrogenase: lpdA.
  D-Glutamate <=> D-Glutamine. D-Glutamine + H2O <=> D-Glutamate + Ammonia (R01579, EC 3.5.1.2). Catalysed by glutaminase: glsA.
  Succinate semialdehyde <=> 2,4-Dihydroxyhept-2-enedioate. Succinate semialdehyde + Pyruvate <=> 2,4-Dihydroxyhept-2-enedioate (R01647, EC 4.1.2.52). Catalysed by 4-hydroxy-2-oxoheptanedioate aldolase: L2X98_26570.
  2-Hydroxy-6-oxoocta-2,4,7-trienoate <=> 3-Vinylcatechol. 3-Vinylcatechol + Oxygen <=> 2-Hydroxy-6-oxoocta-2,4,7-trienoate (R05404, EC 1.13.11.2). Catalysed by catechol 2,3-dioxygenase: L2X98_23955.
  2-Methylpropanoyl-CoA <=> 2-Methylprop-2-enoyl-CoA. 2-Methylpropanoyl-CoA + Acceptor <=> 2-Methylprop-2-enoyl-CoA + Reduced acceptor (R02661, EC 1.3.8.5). Catalysed by short-chain 2-methylacyl-CoA dehydrogenase: L2X98_02595.
  2-Methylprop-2-enoyl-CoA <=> (S)-3-Hydroxyisobutyryl-CoA. 2-Methylprop-2-enoyl-CoA + H2O <=> (S)-3-Hydroxyisobutyryl-CoA (R04224, EC 4.2.1.17). Catalysed by enoyl-CoA hydratase: L2X98_02400.
  (S)-3-Hydroxyisobutyrate <=> (S)-Methylmalonate semialdehyde. (S)-3-Hydroxyisobutyrate + NAD+ <=> (S)-Methylmalonate semialdehyde + NADH + H+ (R05066, EC 1.1.1.31). Catalysed by 3-hydroxyisobutyrate dehydrogenase: L2X98_33680.
  (S)-Methylmalonate semialdehyde <=> Propanoyl-CoA. (S)-Methylmalonate semialdehyde + CoA + NAD+ <=> Propanoyl-CoA + CO2 + NADH + H+ (R00935, EC 1.2.1.27). Catalysed by malonate-semialdehyde dehydrogenase (acetylating) / methylmalonate-semialdehyde dehydrogenase: L2X98_03030.
  (S)-Methylmalonate semialdehyde <=> Methylmalonate. (S)-Methylmalonate semialdehyde + NAD+ + H2O <=> Methylmalonate + NADH + H+ (R03869, EC 1.2.1.3). Catalysed by aldehyde dehydrogenase (NAD+): L2X98_31165.
  2-Methylpropanoyl-CoA <=> [Dihydrolipoyllysine-residue (2-methylpropanoyl)transferase] S-(2-methylpropanoyl)dihydrolipoyllysine. 2-Methylpropanoyl-CoA + Enzyme N6-(dihydrolipoyl)lysine <=> CoA + [Dihydrolipoyllysine-residue (2-methylpropanoyl)transferase] S-(2-methylpropanoyl)dihydrolipoyllysine (R02662, EC 2.3.1.168). Catalysed by 2-oxoisovalerate dehydrogenase E2 component (dihydrolipoyl transacylase): L2X98_34160.
  2-Phenylacetamide <=> Phenylacetic acid. 2-Phenylacetamide + H2O <=> Phenylacetic acid + Ammonia (R02540, EC 3.5.1.4). Catalysed by amidase: L2X98_31385, L2X98_31625.
  Mandelonitrile <=> Prunasin. Prunasin + H2O <=> Mandelonitrile + D-Glucose (R02558, EC 3.2.1.21). Catalysed by beta-glucosidase: L2X98_06950, L2X98_22685, L2X98_24205, L2X98_29420.
  Prunasin <=> Amygdalin. Prunasin + D-Glucose <=> Amygdalin + H2O (R02985, EC 3.2.1.21). Catalysed by beta-glucosidase: L2X98_06950, L2X98_22685, L2X98_24205, L2X98_29420.
  Quercetin <=> Isoquercitrin. Isoquercitrin + H2O <=> Quercetin + beta-D-Glucose (R13065, EC 3.2.1.21). Catalysed by beta-glucosidase: L2X98_06950, L2X98_22685, L2X98_24205, L2X98_29420.
  Itaconate <=> Itaconyl-CoA. ATP + Itaconate + CoA <=> ADP + Orthophosphate + Itaconyl-CoA (R02404, EC 6.2.1.5). Catalysed by succinyl-CoA synthetase alpha subunit: sucD; succinyl-CoA synthetase beta subunit: sucC.
  2-Deoxy-5-keto-D-gluconic acid 6-phosphate <=> 2-Deoxy-5-keto-D-gluconic acid. 2-Deoxy-5-keto-D-gluconic acid + ATP <=> 2-Deoxy-5-keto-D-gluconic acid 6-phosphate + ADP (R05661, EC 2.7.1.92). Catalysed by 5-dehydro-2-deoxygluconokinase: iolC (L2X98_28865).
  D-Fructose 6-phosphate <=> D-Fructose 1,6-bisphosphate. Diphosphate + D-Fructose 6-phosphate <=> Orthophosphate + D-Fructose 1,6-bisphosphate (R00764, EC 2.7.1.90). Catalysed by ATP-dependent phosphofructokinase / diphosphate-dependent phosphofructokinase: L2X98_12275.
  D-Ribulose 5-phosphate <=> D-Ribitol 5-phosphate. D-Ribitol 5-phosphate + NADP+ <=> D-Ribulose 5-phosphate + NADPH + H+ (R01525, EC 1.1.1.405). Catalysed by ribitol-5-phosphate 2-dehydrogenase (NADP+) / D-ribitol-5-phosphate cytidylyltransferase: L2X98_21190.
  D-Ribulose 5-phosphate <=> D-Ribulose. ATP + D-Ribulose <=> ADP + D-Ribulose 5-phosphate (R01526, EC 2.7.1.47). Catalysed by D-ribulokinase: L2X98_32585.
  Guanine <=> GMP. GMP + Diphosphate <=> Guanine + 5-Phospho-alpha-D-ribose 1-diphosphate (R01229, EC 2.4.2.8). Catalysed by hypoxanthine phosphoribosyltransferase: hpt (L2X98_07715).
  Xanthine <=> Xanthosine 5'-phosphate. Xanthosine 5'-phosphate + Diphosphate <=> Xanthine + 5-Phospho-alpha-D-ribose 1-diphosphate (R02142, EC 2.4.2.8). Catalysed by hypoxanthine phosphoribosyltransferase: hpt.
  Xanthosine 5'-phosphate <=> Xanthosine. Xanthosine 5'-phosphate + H2O <=> Xanthosine + Orthophosphate (R02719, EC 3.1.3.5). Catalysed by 5'-nucleotidase: L2X98_32300.
  Xanthosine <=> Xanthine. Xanthosine + Orthophosphate <=> Xanthine + alpha-D-Ribose 1-phosphate (R02297, EC 2.4.2.1). Catalysed by purine-nucleoside phosphorylase: L2X98_21365.
  Deoxyguanosine <=> dGMP. dGMP + H2O <=> Deoxyguanosine + Orthophosphate (R01968, EC 3.1.3.5). Catalysed by 5'-nucleotidase: L2X98_32300.
  Deoxyguanosine <=> Guanine. Deoxyguanosine + Orthophosphate <=> Guanine + 2-Deoxy-D-ribose 1-phosphate (R01969, EC 2.4.2.1). Catalysed by purine-nucleoside phosphorylase: L2X98_21365.
  Dihydrofolate <=> Folate. Dihydrofolate + NAD+ <=> Folate + NADH + H+ (R02235, EC 1.5.1.3). Catalysed by dihydrofolate reductase: L2X98_32980.
  Folate <=> Tetrahydrofolate. Tetrahydrofolate + 2 NAD+ <=> Folate + 2 NADH + 2 H+ (R00937, EC 1.5.1.3). Catalysed by dihydrofolate reductase: L2X98_32980.
  Tetrahydrofolate <=> 10-Formyltetrahydrofolate. 10-Formyltetrahydrofolate + H2O <=> Formate + Tetrahydrofolate (R00944, EC 3.5.1.10). Catalysed by formyltetrahydrofolate deformylase: purU (L2X98_24655), purU (L2X98_30385).
  Folinic acid <=> 5,10-Methenyltetrahydrofolate. ATP + Folinic acid + H+ <=> ADP + Orthophosphate + 5,10-Methenyltetrahydrofolate (R02301, EC 6.3.3.2). Catalysed by 5-formyltetrahydrofolate cyclo-ligase: L2X98_17940.
  Folate <=> Tetrahydrofolate. Tetrahydrofolate + 2 NADP+ <=> Folate + 2 NADPH + 2 H+ (R00940, EC 1.5.1.3). Catalysed by dihydrofolate reductase: L2X98_32980.
  Dihydrofolate <=> Folate. Dihydrofolate + NADP+ <=> Folate + NADPH + H+ (R02236, EC 1.5.1.3). Catalysed by dihydrofolate reductase: L2X98_32980.
  L-Methionine <=> Methanethiol. O-Acetyl-L-homoserine + Methanethiol <=> L-Methionine + Acetate (R00651, EC 2.5.1.49). Catalysed by O-acetylhomoserine (thiol)-lyase: L2X98_20250.
  Adenylyl sulfate <=> P1,P4-Bis(5'-adenosyl)tetraphosphate. Adenylyl sulfate + ATP <=> Sulfate + P1,P4-Bis(5'-adenosyl)tetraphosphate (R01618, EC 2.7.7.53). Catalysed by ATP adenylyltransferase: L2X98_18365.
  Adenosine <=> Adenine. Adenosine + Orthophosphate <=> Adenine + alpha-D-Ribose 1-phosphate (R01561, EC 2.4.2.1). Catalysed by purine-nucleoside phosphorylase: L2X98_21365.
  P1,P4-Bis(5'-adenosyl)tetraphosphate <=> ADP. ADP + ATP <=> Orthophosphate + P1,P4-Bis(5'-adenosyl)tetraphosphate (R00126, EC 2.7.7.53). Catalysed by ATP adenylyltransferase: L2X98_18365.
  dADP <=> dAMP. ATP + dAMP <=> ADP + dADP (R01547, EC 2.7.4.3). Catalysed by adenylate kinase: L2X98_00770.
  dAMP <=> Deoxyadenosine. dAMP + H2O <=> Deoxyadenosine + Orthophosphate (R02088, EC 3.1.3.5). Catalysed by 5'-nucleotidase: L2X98_32300.
  Deoxyadenosine <=> Deoxyinosine. Deoxyadenosine + H2O <=> Deoxyinosine + Ammonia (R02556, EC 3.5.4.4). Catalysed by adenosine deaminase: L2X98_21400.
  Deoxyadenosine <=> Adenine. Deoxyadenosine + Orthophosphate <=> Adenine + 2-Deoxy-D-ribose 1-phosphate (R02557, EC 2.4.2.1). Catalysed by purine-nucleoside phosphorylase: L2X98_21365.
  Hypoxanthine <=> Deoxyinosine. Deoxyinosine + Orthophosphate <=> Hypoxanthine + 2-Deoxy-D-ribose 1-phosphate (R02748, EC 2.4.2.1). Catalysed by purine-nucleoside phosphorylase: L2X98_21365.
  IMP <=> Hypoxanthine. IMP + Diphosphate <=> Hypoxanthine + 5-Phospho-alpha-D-ribose 1-diphosphate (R01132, EC 2.4.2.8). Catalysed by hypoxanthine phosphoribosyltransferase: hpt.
  IMP <=> GMP. IMP + Ammonia + NADP+ <=> GMP + NADPH + H+ (R01134, EC 1.7.1.7). Catalysed by GMP reductase: L2X98_11705.
  3-Methyl-2-oxobutanoic acid <=> L-Valine. L-Valine + Pyruvate <=> 3-Methyl-2-oxobutanoic acid + L-Alanine (R01215, EC 2.6.1.66). Catalysed by alanine-synthesizing transaminase: L2X98_20900.
  3-Methyl-2-oxobutanoic acid <=> L-Valine. L-Valine + H2O + NAD+ <=> 3-Methyl-2-oxobutanoic acid + Ammonia + NADH + H+ (R01434, EC 1.4.1.9). Catalysed by leucine dehydrogenase: L2X98_20440.
  3-Methyl-2-oxobutanoic acid <=> [Dihydrolipoyllysine-residue (2-methylpropanoyl)transferase] S-(2-methylpropanoyl)dihydrolipoyllysine. 3-Methyl-2-oxobutanoic acid + Enzyme N6-(lipoyl)lysine <=> [Dihydrolipoyllysine-residue (2-methylpropanoyl)transferase] S-(2-methylpropanoyl)dihydrolipoyllysine + CO2 (R01701, EC 1.2.4.4). Catalysed by 2-oxoisovalerate dehydrogenase E1 component subunit alpha: L2X98_25765, pdhA.
  2-Oxobutanoate <=> 2-(alpha-Hydroxypropyl)thiamine diphosphate. 2-Oxobutanoate + Thiamin diphosphate <=> 2-(alpha-Hydroxypropyl)thiamine diphosphate + CO2 (R10996, EC 1.2.4.4). Catalysed by 2-oxoisovalerate dehydrogenase E1 component subunit alpha: L2X98_25765, pdhA.
  2-(alpha-Hydroxypropyl)thiamine diphosphate <=> Enzyme N6-(S-propyldihydrolipoyl)lysine. 2-(alpha-Hydroxypropyl)thiamine diphosphate + Enzyme N6-(lipoyl)lysine <=> Enzyme N6-(S-propyldihydrolipoyl)lysine + Thiamin diphosphate (R10997, EC 1.2.4.4). Catalysed by 2-oxoisovalerate dehydrogenase E1 component subunit alpha: L2X98_25765, pdhA.
  (S)-3-Methyl-2-oxopentanoic acid <=> L-Isoleucine. L-Isoleucine + NAD+ + H2O <=> (S)-3-Methyl-2-oxopentanoic acid + Ammonia + NADH + H+ (R02196, EC 1.4.1.9). Catalysed by leucine dehydrogenase: L2X98_20440.
  (S)-3-Methyl-2-oxopentanoic acid <=> [Dihydrolipoyllysine-residue (2-methylpropanoyl)transferase] S-(2-methylbutanoyl)dihydrolipoyllysine. (S)-3-Methyl-2-oxopentanoic acid + Enzyme N6-(lipoyl)lysine <=> [Dihydrolipoyllysine-residue (2-methylpropanoyl)transferase] S-(2-methylbutanoyl)dihydrolipoyllysine + CO2 (R04225, EC 1.2.4.4). Catalysed by 2-oxoisovalerate dehydrogenase E1 component subunit alpha: L2X98_25765, pdhA.
  (S)-2-Methylbutanoyl-CoA <=> [Dihydrolipoyllysine-residue (2-methylpropanoyl)transferase] S-(2-methylbutanoyl)dihydrolipoyllysine. (S)-2-Methylbutanoyl-CoA + Enzyme N6-(dihydrolipoyl)lysine <=> CoA + [Dihydrolipoyllysine-residue (2-methylpropanoyl)transferase] S-(2-methylbutanoyl)dihydrolipoyllysine (R03174, EC 2.3.1.168). Catalysed by 2-oxoisovalerate dehydrogenase E2 component (dihydrolipoyl transacylase): L2X98_34160.
  D-Fructose 1-phosphate <=> D-Fructose 1,6-bisphosphate. ATP + D-Fructose 1-phosphate <=> ADP + D-Fructose 1,6-bisphosphate (R13203, EC 2.7.1.56). Catalysed by 1-phosphofructokinase: L2X98_25865.
  D-Fructose <=> D-Fructose 1-phosphate. Protein N(pi)-phospho-L-histidine + D-Fructose <=> Protein histidine + D-Fructose 1-phosphate (R03232, EC 2.7.1.202). Catalysed by fructose PTS system EIIBC or EIIC component: L2X98_25855.
  beta-D-Glucose <=> beta-D-Glucose 6-phosphate. ATP + beta-D-Glucose <=> ADP + beta-D-Glucose 6-phosphate (R01600, EC 2.7.1.2). Catalysed by glucokinase: L2X98_24985.
  beta-D-Glucose <=> beta-D-Glucose 6-phosphate. Polyphosphate + beta-D-Glucose <=> Polyphosphate + beta-D-Glucose 6-phosphate (R02187, EC 2.7.1.63). Catalysed by polyphosphate glucokinase: L2X98_34980.
  CMP <=> Cytidine. CMP + H2O <=> Cytidine + Orthophosphate (R00511, EC 3.1.3.5). Catalysed by 5'-nucleotidase: L2X98_32300.
  CMP <=> Cytidine. ATP + Cytidine <=> ADP + CMP (R00513, EC 2.7.1.48). Catalysed by uridine kinase: L2X98_32775.
  CMP <=> Cytidine. UTP + Cytidine <=> UDP + CMP (R00516). Catalysed by uridine kinase: L2X98_32775.
  CMP <=> Cytidine. GTP + Cytidine <=> GDP + CMP (R00517, EC 2.7.1.48). Catalysed by uridine kinase: L2X98_32775.
  CMP <=> Cytidine. dATP + Cytidine <=> dADP + CMP (R01548). Catalysed by uridine kinase: L2X98_32775.
  CMP <=> Cytidine. dGTP + Cytidine <=> dGDP + CMP (R02091). Catalysed by uridine kinase: L2X98_32775.
  CMP <=> Cytidine. dCTP + Cytidine <=> dCDP + CMP (R02371). Catalysed by uridine kinase: L2X98_32775.
  CMP <=> Cytidine. dUTP + Cytidine <=> dUDP + CMP (R02372). Catalysed by uridine kinase: L2X98_32775.
  CDP <=> CMP. ATP + CMP <=> ADP + CDP (R00512, EC 2.7.4.25). Catalysed by CMP/dCMP kinase: cmk (L2X98_16625).
  dCTP <=> dUTP. dCTP + H2O <=> dUTP + Ammonia (R02325, EC 3.5.4.13). Catalysed by dCTP deaminase: dcd (L2X98_25515).
  L-Serine <=> 5,10-Methylenetetrahydromethanopterin. L-Serine + 5,6,7,8-Tetrahydromethanopterin <=> 5,10-Methylenetetrahydromethanopterin + Glycine + H2O (R09099, EC 2.1.2.1). Catalysed by glycine hydroxymethyltransferase: L2X98_19540.
  Chitin <=> N-Acetyl-D-glucosamine. Chitin + H2O <=> N-Acetyl-D-glucosamine + Chitin (R01206, EC 3.2.1.14). Catalysed by chitinase: L2X98_27910.
  Chitin <=> Chitobiose. Chitin + H2O <=> Chitobiose + Chitin (R02334, EC 3.2.1.14). Catalysed by chitinase: L2X98_27910.
  Chitobiose <=> N-Acetyl-D-glucosamine. Chitobiose + H2O <=> 2 N-Acetyl-D-glucosamine (R00022, EC 3.2.1.52). Catalysed by beta-N-acetylhexosaminidase: L2X98_34635; hexosaminidase: L2X98_21725.
  Uroporphyrinogen I <=> Coproporphyrinogen I. Uroporphyrinogen I <=> Coproporphyrinogen I + 4 CO2 (R04972, EC 4.1.1.37). Catalysed by uroporphyrinogen decarboxylase: hemE.
  Heme <=> Heme O. Heme + H2O + trans,trans-Farnesyl diphosphate <=> Heme O + Diphosphate (R07411, EC 2.5.1.141). Catalysed by heme o synthase: L2X98_34030.
  Heme O <=> Heme A. Heme O + H2O + 2 Acceptor <=> Heme A + 2 Reduced acceptor (R07412, EC 1.17.99.9). Catalysed by heme a synthase: L2X98_34050.
  Heme <=> Biliverdin. Heme + 6 Reduced ferredoxin + 3 Oxygen + 6 H+ <=> Biliverdin + Fe2+ + CO + 6 Oxidized ferredoxin + 3 H2O (R11579, EC 1.14.15.20). Catalysed by heme oxygenase (biliverdin-producing, ferredoxin): L2X98_25635.
  alpha-D-Ribose 1-phosphate <=> D-Ribose 5-phosphate (R01057, EC 5.4.2.2). Catalysed by phosphoglucomutase: pgm.
  UMP <=> Uridine. UMP + H2O <=> Uridine + Orthophosphate (R00963, EC 3.1.3.5). Catalysed by 5'-nucleotidase: L2X98_32300.
  UMP <=> Uracil. UMP + Diphosphate <=> Uracil + 5-Phospho-alpha-D-ribose 1-diphosphate (R00966, EC 2.4.2.9). Catalysed by pyrimidine operon attenuation protein / uracil phosphoribosyltransferase: pyrR (L2X98_14460).
  UMP <=> Uridine. UTP + Uridine <=> UDP + UMP (R00967). Catalysed by uridine kinase: L2X98_32775.
  UMP <=> Uridine. GTP + Uridine <=> GDP + UMP (R00968, EC 2.7.1.48). Catalysed by uridine kinase: L2X98_32775.
  UMP <=> Uridine. ITP + Uridine <=> IDP + UMP (R00970). Catalysed by uridine kinase: L2X98_32775.
  UMP <=> Uridine. dGTP + Uridine <=> dGDP + UMP (R01880). Catalysed by uridine kinase: L2X98_32775.
  UMP <=> Uridine. dTTP + Uridine <=> dTDP + UMP (R02097). Catalysed by uridine kinase: L2X98_32775.
  UMP <=> Uridine. dCTP + Uridine <=> dCDP + UMP (R02327). Catalysed by uridine kinase: L2X98_32775.
  UMP <=> Uridine. dUTP + Uridine <=> dUDP + UMP (R02332). Catalysed by uridine kinase: L2X98_32775.
  Thiamin diphosphate <=> Thiamin triphosphate. Thiamin diphosphate + ADP <=> Thiamin triphosphate + AMP (R11319, EC 2.7.4.3). Catalysed by adenylate kinase: L2X98_00770.
  1-Phosphatidyl-D-myo-inositol <=> Inositol 1-phosphate. 1-Phosphatidyl-D-myo-inositol + H2O <=> Inositol 1-phosphate + 1,2-Diacyl-sn-glycerol (R03332, EC 3.1.4.3). Catalysed by phospholipase C: L2X98_28630.
  Inositol 1-phosphate <=> myo-Inositol. Inositol 1-phosphate + H2O <=> myo-Inositol + Orthophosphate (R01185, EC 3.1.3.25). Catalysed by myo-inositol-1(or 4)-monophosphatase: L2X98_28840, L2X98_28855, L2X98_30975.
  myo-Inositol <=> 2,4,6/3,5-Pentahydroxycyclohexanone. myo-Inositol + NAD+ <=> 2,4,6/3,5-Pentahydroxycyclohexanone + NADH + H+ (R01183, EC 1.1.1.18). Catalysed by myo-inositol 2-dehydrogenase / D-chiro-inositol 1-dehydrogenase: L2X98_28885.
  2,4,6/3,5-Pentahydroxycyclohexanone <=> 3D-3,5/4-Trihydroxycyclohexane-1,2-dione. 2,4,6/3,5-Pentahydroxycyclohexanone <=> 3D-3,5/4-Trihydroxycyclohexane-1,2-dione + H2O (R02782, EC 4.2.1.44). Catalysed by inosose dehydratase: L2X98_28895.
  5-Deoxy-D-glucuronate <=> 2-Deoxy-5-keto-D-gluconic acid (R08503, EC 5.3.1.30). Catalysed by 5-deoxy-glucuronate isomerase: L2X98_28905.
  2-Polyprenyl-6-methoxy-1,4-benzoquinone <=> 2-Polyprenyl-3-methyl-6-methoxy-1,4-benzoquinone. 2-Polyprenyl-6-methoxy-1,4-benzoquinone + S-Adenosyl-L-methionine <=> 2-Polyprenyl-3-methyl-6-methoxy-1,4-benzoquinone + S-Adenosyl-L-homocysteine (R08774). Catalysed by demethylmenaquinone methyltransferase / 2-methoxy-6-polyprenyl-1,4-benzoquinol methylase: L2X98_01150.
  UDP-N-acetylmuramoyl-L-alanyl-D-glutamyl-6-carboxy-L-lysyl-D-alanyl-D-alanine <=> Undecaprenyl-diphospho-N-acetylmuramoyl-L-alanyl-D-glutamyl-meso-2,6-diaminopimeloyl-D-alanyl-D-alanine. UDP-N-acetylmuramoyl-L-alanyl-D-glutamyl-6-carboxy-L-lysyl-D-alanyl-D-alanine + di-trans,poly-cis-Undecaprenyl phosphate <=> UMP + Undecaprenyl-diphospho-N-acetylmuramoyl-L-alanyl-D-glutamyl-meso-2,6-diaminopimeloyl-D-alanyl-D-alanine (R05630, EC 2.7.8.13). Catalysed by phospho-N-acetylmuramoyl-pentapeptide-transferase: mraY (L2X98_33815).
  Sucrose <=> D-Glucose + D-Fructose. Sucrose + H2O <=> D-Fructose + D-Glucose (R00801, EC 3.2.1.20). Catalysed by alpha-glucosidase: L2X98_27720, L2X98_30860.
  alpha,alpha-Trehalose <=> D-Glucose. alpha,alpha-Trehalose + Orthophosphate <=> D-Glucose + beta-D-Glucose 1-phosphate (R02727, EC 2.4.1.64). Catalysed by alpha,alpha-trehalose phosphorylase: L2X98_31850.
  Cellobiose <=> D-Glucose. Cellobiose + H2O <=> 2 D-Glucose (R00306, EC 3.2.1.21). Catalysed by beta-glucosidase: L2X98_06950, L2X98_22685, L2X98_24205, L2X98_29420.
  Cellodextrin <=> Cellobiose. Cellodextrin + (n-2) H2O <=> (n-2) D-Glucose + Cellobiose (R02887, EC 3.2.1.21). Catalysed by beta-glucosidase: L2X98_06950, L2X98_22685, L2X98_24205, L2X98_29420.
  beta-D-Glucoside <=> D-Glucose. beta-D-Glucoside + H2O <=> D-Glucose + ROH (R03527, EC 3.2.1.21). Catalysed by beta-glucosidase: L2X98_06950, L2X98_22685, L2X98_24205, L2X98_29420.
  D-Glucuronolactone <=> D-Glucarate. D-Glucuronolactone + NAD+ + 2 H2O <=> D-Glucarate + NADH + H+ (R02957, EC 1.2.1.3). Catalysed by aldehyde dehydrogenase (NAD+): L2X98_31165.
  L-Xylulose <=> L-Xylulose 1-phosphate. ATP + L-Xylulose <=> ADP + L-Xylulose 1-phosphate (R01902, EC 2.7.1.5). Catalysed by rhamnulokinase: L2X98_32500.
  Indole-3-acetaldehyde <=> Indole-3-acetate. Indole-3-acetaldehyde + NAD+ + H2O <=> Indole-3-acetate + NADH + H+ (R02678, EC 1.2.1.3). Catalysed by aldehyde dehydrogenase (NAD+): L2X98_31165.
  (Indol-3-yl)acetamide <=> Indole-3-acetate. (Indol-3-yl)acetamide + H2O <=> Indole-3-acetate + Ammonia (R03096, EC 3.5.1.4). Catalysed by amidase: L2X98_31385, L2X98_31625.
  Phenylacetyl-CoA <=> Phenylacetic acid. Phenylacetyl-CoA + H2O <=> Phenylacetic acid + CoA (R09840, EC 3.1.2.-). Catalysed by acyl-CoA thioesterase: paaI (L2X98_32595).
